Organism: Rattus norvegicus
Category: Metabolic

Description:
A triglyceride (TG, triacylglycerol, TAG, or triacylglyceride) is an ester derived from glycerol and three fatty acids. Triglycerides are the main constituents of body fat in humans and other animals, as well as vegetable fat. They are also present in the blood to enable the bidirectional transference of adipose fat and blood glucose from the liver, and are a major component of human skin oils (Wikipedia). De novo biosynthesis of triglycerides is also known as the phosphatidic acid pathway, and it is mainly associated with the liver and adipose tissue. All membrane-localized enzymes are coloured dark green in the image. First, dihydroxyacetone phosphate (or glycerone phosphate) from glycolysis is used by the cytosolic enzyme glycerol-3-phosphate dehydrogenase [NAD(+)] to synthesize sn-glycerol 3-phosphate. Second, the mitochondrial outer membrane enzyme glycerol-3-phosphate acyltransferase esterifies an acyl-group to the sn-1 position of sn-glycerol 3-phosphate to form 1-acyl-sn-glycerol 3-phosphate (lysophosphatidic acid or LPA). The next three steps are localized to the endoplasmic reticulum membrane. The enzyme 1-acyl-sn-glycerol-3-phosphate acyltransferase converts LPA into phosphatidic acid (1,2-diacyl-sn-glycerol 3-phosphate) by esterifying an acyl-group to the sn-2 position of the glycerol backbone. Next, magnesium-dependent phosphatidate phosphatase catalyzes the conversion of phosphatidic acid into diacylglycerol. Last, the enzyme diacylglycerol O-acyltransferase synthesizes triacylglycerol from diacylglycerol and a fatty acyl-CoA.

Reactions and transport:
1. NADH + Dihydroxyacetone phosphate + Hydrogen Ion => NAD + Glycerol 3-phosphate; catalysed by Glycerol-3-phosphate dehydrogenase [NAD(+)], cytoplasmic (Gpd1l)
2. Stearoyl-CoA + Glycerol 3-phosphate => Coenzyme A + LPA(18:0/0:0); catalysed by Glycerol-3-phosphate acyltransferase 2, mitochondrial (Gpat2)
3. Transport: LPA(18:0/0:0) [Mitochondrial Outer Membrane] => LPA(18:0/0:0) [Endoplasmic Reticulum Membrane]
4. LPA(18:0/0:0) + Stearidonoyl-CoA => Coenzyme A + PA(18:0/18:4(6Z,9Z,12Z,15Z)); catalysed by 1-acylglycerol-3-phosphate O-acyltransferase 1
5. Water + PA(18:0/18:4(6Z,9Z,12Z,15Z)) => DG(18:0/18:4(6Z,9Z,12Z,15Z)/0:0) + Phosphate; catalysed by Lipin 2
6. Meadoyl-CoA + DG(18:0/18:4(6Z,9Z,12Z,15Z)/0:0) => Coenzyme A + TG(18:0/18:4(6Z,9Z,12Z,15Z)/20:3(5Z,8Z,11Z)); catalysed by Diacylglycerol O-acyltransferase (Dgat1)

Linked pathways:
Glycolysis via Dihydroxyacetone phosphate

Proteins:
Glycerol-3-phosphate dehydrogenase [NAD(+)] (Gpd1l, D3ZAP9); Glycerol-3-phosphate acyltransferase 2, mitochondrial (Gpat2, D3ZI76); 1-acylglycerol-3-phosphate O-acyltransferase 1; Lipin 2; Diacylglycerol O-acyltransferase 1 (Dgat1, Q9ERM3)

Metabolites:
Coenzyme A; DG(18:0/18:4(6Z,9Z,12Z,15Z)/0:0); Dihydroxyacetone phosphate; Glycerol 3-phosphate; Hydrogen Ion; LPA(18:0/0:0); Meadoyl-CoA; NAD; NADH; PA(18:0/18:4(6Z,9Z,12Z,15Z)); Phosphate; Stearidonoyl-CoA; Stearoyl-CoA; TG(18:0/18:4(6Z,9Z,12Z,15Z)/20:3(5Z,8Z,11Z)); Water

Pathway: De Novo Triacylglycerol Biosynthesis TG(18:0/18:4(6Z,9Z,12Z,15Z)/20:3(5Z,8Z,11Z)) (SMP0089948, PW090968)